# Nucleotide metabolism - Haloarcula hispanica ATCC 33960
KEGG pathway hhi01232
Organism: Haloarcula hispanica ATCC 33960 (Prokaryotes > Archaea > Methanobacteriota > Haloarcula)
Projected from a reference pathway through KEGG orthologs, so not all of it need apply to this organism.
Class: Pathway map

Pyrimidine ribonucleotide biosynthesis, UMP => UDP/UTP,CDP/CTP (module M00052, complete in this genome):
1. UMP <=> UDP. ATP + UMP <=> ADP + UDP (R00158, EC 2.7.4.22). Catalysed by uridylate kinase: pyrH (HAH_0438).
2. UDP <=> UTP. ATP + UDP <=> ADP + UTP (R00156, EC 2.7.4.6). Catalysed by nucleoside-diphosphate kinase: ndk (HAH_0861).
3. UTP => CTP. ATP + UTP + Ammonia <=> ADP + Orthophosphate + CTP (R00571, EC 6.3.4.2). Catalysed by CTP synthase: pyrG (HAH_0694). Alternatively: ATP + UTP + L-Glutamine + H2O <=> ADP + Orthophosphate + CTP + L-Glutamate (R00573, EC 6.3.4.2). Catalysed by CTP synthase: pyrG.
4. CTP <=> CDP. ATP + CDP <=> ADP + CTP (R00570, EC 2.7.4.6). Catalysed by nucleoside-diphosphate kinase: ndk.

Adenine ribonucleotide biosynthesis, IMP => ADP,ATP (module M00049, complete in this genome):
1. IMP => N6-(1,2-Dicarboxyethyl)-AMP. GTP + IMP + L-Aspartate <=> GDP + Orthophosphate + N6-(1,2-Dicarboxyethyl)-AMP (R01135, EC 6.3.4.4). Catalysed by adenylosuccinate synthase: purA (HAH_1874).
2. N6-(1,2-Dicarboxyethyl)-AMP => AMP. N6-(1,2-Dicarboxyethyl)-AMP <=> Fumarate + AMP (R01083, EC 4.3.2.2). Catalysed by adenylosuccinate lyase: purB (HAH_0942).
3. AMP <=> ADP. ATP + AMP <=> 2 ADP (R00127, EC 2.7.4.3). Catalysed by adenylate kinase: adk2 (HAH_0586); adenylate kinase: HAH_1111.
4. ADP <=> ATP. ATP + NDP <=> ADP + Nucleoside triphosphate (R00331, EC 2.7.4.6). Catalysed by nucleoside-diphosphate kinase: ndk.

Deoxyribonucleotide biosynthesis, ADP/GDP/CDP/UDP => dATP/dGTP/dCTP/dUTP (module M00053, partly present):
1. ADP => dADP. dADP + Thioredoxin disulfide + H2O <=> Thioredoxin + ADP (R02017, EC 1.17.4.1). Catalysed by ribonucleoside-diphosphate reductase alpha chain: nrdA (HAH_2164).
2. dADP <=> dATP. ATP + dADP <=> ADP + dATP (R01137, EC 2.7.4.6). Catalysed by nucleoside-diphosphate kinase: ndk.
3. New starting compound: GDP => dGDP. dGDP + Thioredoxin disulfide + H2O <=> GDP + Thioredoxin (R02019, EC 1.17.4.1). Catalysed by ribonucleoside-diphosphate reductase alpha chain: nrdA.
4. dGDP <=> dGTP. ATP + dGDP <=> ADP + dGTP (R01857, EC 2.7.4.6). Catalysed by nucleoside-diphosphate kinase: ndk.
5. New starting compound: CDP => dCDP. dCDP + Thioredoxin disulfide + H2O <=> Thioredoxin + CDP (R02024, EC 1.17.4.1). Catalysed by ribonucleoside-diphosphate reductase alpha chain: nrdA.
6. dCDP <=> dCTP. ATP + dCDP <=> ADP + dCTP (R02326, EC 2.7.4.6). Catalysed by nucleoside-diphosphate kinase: ndk.
7. New starting compound: UDP <=> dUDP. dUDP + Thioredoxin disulfide + H2O <=> Thioredoxin + UDP (R02018, EC 1.17.4.1). Catalysed by ribonucleoside-diphosphate reductase alpha chain: nrdA.
8. dUDP <=> dUTP. ATP + dUDP <=> ADP + dUTP (R02331, EC 2.7.4.6). Catalysed by nucleoside-diphosphate kinase: ndk.

Pyrimidine deoxyribonucleotide biosynthesis, UDP => dTTP (module M00938, partly present):
1. UDP <=> dUDP. Reaction R02018 (nrdA), as in step 7 of module M00053.
2. dUDP <=> dUTP. Reaction R02331 (ndk), as in step 8 of module M00053.
3. dUTP => dUMP. dUTP + H2O <=> dUMP + Diphosphate (R02100, EC 3.6.1.23). Catalysed by dUTP diphosphatase: dut (HAH_2641).
4. dUMP => dTMP. 5,10-Methylenetetrahydrofolate + dUMP + NADPH + H+ <=> Tetrahydrofolate + dTMP + NADP+ (R06613, EC 2.1.1.148). Catalysed by thymidylate synthase (FAD): thyX (HAH_1727).
5. dTMP => dTDP. ATP + dTMP <=> ADP + dTDP (R02094, EC 2.7.4.9). Catalysed by dTMP kinase: tdk (HAH_0525).
6. dTDP <=> dTTP. ATP + dTDP <=> ADP + dTTP (R02093, EC 2.7.4.6). Catalysed by nucleoside-diphosphate kinase: ndk.

Guanine ribonucleotide biosynthesis, IMP => GDP,GTP (module M00050, partly present):
1. IMP => Xanthosine 5'-phosphate. IMP + NAD+ + H2O <=> Xanthosine 5'-phosphate + NADH + H+ (R01130, EC 1.1.1.205). Catalysed by IMP dehydrogenase: guaB2 (HAH_1397), guaB4 (HAH_5039).
2. Xanthosine 5'-phosphate => GMP. ATP + Xanthosine 5'-phosphate + Ammonia <=> AMP + Diphosphate + GMP (R01230, EC 6.3.5.2). Catalysed by GMP synthase (glutamine-hydrolysing): guaA1 (HAH_0187), guaA2 (HAH_0695), guaA3 (HAH_2229). Alternatively: ATP + Xanthosine 5'-phosphate + L-Glutamine + H2O <=> AMP + Diphosphate + GMP + L-Glutamate (R01231, EC 6.3.5.2). Catalysed by GMP synthase (glutamine-hydrolysing): guaA1, guaA2, guaA3.
3. GMP <=> GDP. Reaction R00332. No gene is listed for this step.
4. GDP <=> GTP. ATP + GDP <=> ADP + GTP (R00330, EC 2.7.4.6). Catalysed by nucleoside-diphosphate kinase: ndk.

Further reactions:
- IMP => Inosine. IMP + H2O <=> Inosine + Orthophosphate (R01126, EC 3.1.3.5). Catalysed by 5'-nucleotidase: cpdB3 (HAH_1024); 5'/3'-nucleotidase: surE (HAH_1127); 5'-nucleotidase / UDP-sugar diphosphatase: cpdB2 (HAH_0286).
- AMP => Adenosine. AMP + H2O <=> Adenosine + Orthophosphate (R00183, EC 3.1.3.5). Catalysed by 5'-nucleotidase: cpdB3; 5'/3'-nucleotidase: surE; 5'-nucleotidase / UDP-sugar diphosphatase: cpdB2.
- GMP => Guanosine. GMP + H2O <=> Guanosine + Orthophosphate (R01227, EC 3.1.3.5). Catalysed by 5'-nucleotidase: cpdB3; 5'/3'-nucleotidase: surE; 5'-nucleotidase / UDP-sugar diphosphatase: cpdB2.
- Guanosine <=> Guanine. Guanosine + Orthophosphate <=> Guanine + alpha-D-Ribose 1-phosphate (R02147, EC 2.4.2.15). Catalysed by guanosine phosphorylase: udp1 (HAH_0661).
- Adenine <=> AMP. AMP + Diphosphate <=> Adenine + 5-Phospho-alpha-D-ribose 1-diphosphate (R00190, EC 2.4.2.7). Catalysed by adenine phosphoribosyltransferase: apt1 (HAH_0740), apt2 (HAH_2416).
- dGMP => Deoxyguanosine. dGMP + H2O <=> Deoxyguanosine + Orthophosphate (R01968, EC 3.1.3.5). Catalysed by 5'-nucleotidase: cpdB3; 5'/3'-nucleotidase: surE; 5'-nucleotidase / UDP-sugar diphosphatase: cpdB2.
- Uracil => UMP. UMP + Diphosphate <=> Uracil + 5-Phospho-alpha-D-ribose 1-diphosphate (R00966, EC 2.4.2.9). Catalysed by uracil phosphoribosyltransferase: upp (HAH_3001).
- UMP => Uridine. UMP + H2O <=> Uridine + Orthophosphate (R00963, EC 3.1.3.5). Catalysed by 5'-nucleotidase: cpdB3; 5'/3'-nucleotidase: surE; 5'-nucleotidase / UDP-sugar diphosphatase: cpdB2.
- Uridine <=> Uracil. Uridine + Orthophosphate <=> Uracil + alpha-D-Ribose 1-phosphate (R01876, EC 2.4.2.3). Catalysed by uridine phosphorylase: udp2 (HAH_1186).
- CMP => Cytidine. CMP + H2O <=> Cytidine + Orthophosphate (R00511, EC 3.1.3.5). Catalysed by 5'-nucleotidase: cpdB3; 5'/3'-nucleotidase: surE; 5'-nucleotidase / UDP-sugar diphosphatase: cpdB2.
- CMP <=> CDP. ATP + CMP <=> ADP + CDP (R00512, EC 2.7.4.25). Catalysed by CMP/dCMP kinase: cmk (HAH_0584).
- Cytidine => Uridine. Cytidine + H2O <=> Uridine + Ammonia (R01878, EC 3.5.4.5). Catalysed by cytidine deaminase: cdd (HAH_1187).
- dUMP => dUDP. ATP + dUMP <=> ADP + dUDP (R02098, EC 2.7.4.9). Catalysed by dTMP kinase: tdk.
- dUMP => Deoxyuridine. dUMP + H2O <=> Deoxyuridine + Orthophosphate (R02102, EC 3.1.3.5). Catalysed by 5'-nucleotidase: cpdB3; 5'/3'-nucleotidase: surE; 5'-nucleotidase / UDP-sugar diphosphatase: cpdB2.
- dCMP => Deoxycytidine. dCMP + H2O <=> Deoxycytidine + Orthophosphate (R01664, EC 3.1.3.5). Catalysed by 5'-nucleotidase: cpdB3; 5'/3'-nucleotidase: surE; 5'-nucleotidase / UDP-sugar diphosphatase: cpdB2.
- dCMP <=> dCDP. ATP + dCMP <=> ADP + dCDP (R01665, EC 2.7.4.25). Catalysed by CMP/dCMP kinase: cmk.
- Deoxycytidine => Deoxyuridine. Deoxycytidine + H2O <=> Deoxyuridine + Ammonia (R02485, EC 3.5.4.5). Catalysed by cytidine deaminase: cdd.
- dCTP => dUTP. dCTP + H2O <=> dUTP + Ammonia (R02325, EC 3.5.4.13). Catalysed by dCTP deaminase: dcd (HAH_2304).
- dTMP => Thymidine. dTMP + H2O <=> Thymidine + Orthophosphate (R01569, EC 3.1.3.5). Catalysed by 5'-nucleotidase: cpdB3; 5'/3'-nucleotidase: surE; 5'-nucleotidase / UDP-sugar diphosphatase: cpdB2.
- Xanthosine 5'-phosphate => Xanthosine. Xanthosine 5'-phosphate + H2O <=> Xanthosine + Orthophosphate (R02719, EC 3.1.3.5). Catalysed by 5'-nucleotidase: cpdB3; 5'/3'-nucleotidase: surE; 5'-nucleotidase / UDP-sugar diphosphatase: cpdB2.
- XTP => Xanthosine 5'-phosphate. XTP + H2O <=> Xanthosine 5'-phosphate + Diphosphate (R02720, EC 3.6.1.66). Catalysed by XTP/dITP diphosphohydrolase: ham1 (HAH_2924).
- dIDP <=> dITP. ATP + dIDP <=> ADP + dITP (R03530, EC 2.7.4.6). Catalysed by nucleoside-diphosphate kinase: ndk.
- dITP => 2'-Deoxyinosine 5'-phosphate. dITP + H2O <=> 2'-Deoxyinosine 5'-phosphate + Diphosphate (R03531, EC 3.6.1.66). Catalysed by XTP/dITP diphosphohydrolase: ham1.
- 2'-Deoxyinosine 5'-phosphate => Deoxyinosine. 2'-Deoxyinosine 5'-phosphate + H2O <=> Deoxyinosine + Orthophosphate (R12958, EC 3.1.3.5). Catalysed by 5'-nucleotidase: cpdB3; 5'/3'-nucleotidase: surE; 5'-nucleotidase / UDP-sugar diphosphatase: cpdB2.
- IDP <=> ITP. ATP + IDP <=> ADP + ITP (R00722, EC 2.7.4.6). Catalysed by nucleoside-diphosphate kinase: ndk.
- dAMP <=> dADP. ATP + dAMP <=> ADP + dADP (R01547, EC 2.7.4.3). Catalysed by adenylate kinase: adk2; adenylate kinase: HAH_1111.
- dAMP => Deoxyadenosine. dAMP + H2O <=> Deoxyadenosine + Orthophosphate (R02088, EC 3.1.3.5). Catalysed by 5'-nucleotidase: cpdB3; 5'/3'-nucleotidase: surE; 5'-nucleotidase / UDP-sugar diphosphatase: cpdB2.

Modules complete in this genome:
- Adenine ribonucleotide biosynthesis, IMP => ADP,ATP (M00049)
- Pyrimidine ribonucleotide biosynthesis, UMP => UDP/UTP,CDP/CTP (M00052)
